iCV675 (Cecilio8422/iHol_GSMM), a genome-scale metabolic model of an organism or community that the file does not name: subsystems with one or two reactions

Rhizoxin production
- Acetyl-CoA [boundary] + 6 S-Adenosyl-L-methionine [boundary] + 12 H+ [boundary] + 12 Malonyl-[acyl-carrier protein] [boundary] + 12 NADPH [boundary] + O2 [boundary] + L-Serine [boundary] -> 12 acyl carrier protein [boundary] + Rhizoxin [extracellular space] + 6 S-Adenosyl-L-homocysteine [boundary] + 12 CO2 [boundary] + CoA [boundary] + 8 H2O [boundary] + 12 NADP+ [boundary]. Rhizoxin pseudoreaction, encoded by RBRH_04312 and RBRH_02580 and RBRH_02578 and RBRH_02577 and RBRH_02576 and RBRH_02573 and RBRH_02572.